One subsystem of Path2Models BMID000000141987, a genome-scale metabolic model of Acinetobacter calcoaceticus (strain PHEA-2): 13 reactions and 31 genes.
The model assigns no subsystems; reactions are grouped by the KEGG pathway of their KEGG reaction, so a group may be only a fragment of its pathway. Arrows are two-way because the pipeline did not curate directions.

reaction | equation | compartment | EC | gene rule | PMID
(S)-3-Hydroxybutanoyl-CoA hydro-lyase | H2O + crotonoyl-CoA(4-) ⇌ (S)-3-hydroxybutanoyl-CoA(4-) | intracellular | 4.2.1.-, 4.2.1.116, 4.2.1.17, 4.2.1.55 | paaF or fadJ or fadB1 or fadB or MetaCyc_GH86_226_MONOMER or MetaCyc_GH86_692_MONOMER or MetaCyc_GH86_699_MONOMER or MetaCyc_GH86_700_MONOMER or MetaCyc_GH86_739_MONOMER or MetaCyc_GH86_746_MONOMER or MetaCyc_GH86_760_MONOMER or MetaCyc_GH86_970_MONOMER or MetaCyc_GH86_2040_MONOMER or MetaCyc_GH86_2507_MONOMER or MetaCyc_GH86_3087_MONOMER or MetaCyc_GH86_3088_MONOMER or MetaCyc_GH86_3552_MONOMER | -
(S)-3-Hydroxybutanoyl-CoA:NAD+ oxidoreductase | H(+) + NADH(2-) + acetoacetyl-CoA(4-) ⇌ (S)-3-hydroxybutanoyl-CoA(4-) + NAD(+) | intracellular | 1.1.1.157, 1.1.1.211, 1.1.1.35 | fadJ or fadB or paaH or dcaH | -
Butanoyl-CoA:(acceptor) 2,3-oxidoreductase | H(+) + NADH(2-) + crotonoyl-CoA(4-) ⇌ butanoyl-CoA + NAD(+) | intracellular | 1.3.1.44, 1.3.8.1, 1.3.99.2 | fadE | -
N6-(L-1,3-Dicarboxypropyl)-L-lysine:NAD+ oxidoreductase | H2O + L-saccharopine + NAD(+) ⇌ H(+) + NADH(2-) + allysine zwitterion + L-glutamate | intracellular | 1.5.1.9 | MetaCyc_GH86_1321_MONOMER | -
L-erythro-3,5-diaminohexanoate:NAD+ oxidoreductase (deaminating) | H(+) + NADH(2-) + NH4(+) + (5S)-5-amino-3-oxohexanoic acid zwitterion ⇌ (3S,5S)-3,5-diammoniohexanoate + H2O + NAD(+) | intracellular | 1.4.1.11, 1.4.1.- | - | -
(3S)-3,6-Diaminohexanoate 5,6-aminomutase | (3S)-3,6-diammoniohexanoate ⇌ (3S,5S)-3,5-diammoniohexanoate | intracellular | 5.4.3.3 | - | -
Acetyl-CoA:acetyl-CoA C-acetyltransferase | CoA + acetoacetyl-CoA(4-) ⇌ 2 acetyl-CoA(4-) | intracellular | 2.3.1.16, 2.3.1.9 | dcaF or thlA or fadI or thlA or fadA | -
2-Oxoadipate:lipoamde 2-oxidoreductase(decarboxylating and acceptor-succinylating) | 2 H(+) + 2-oxoadipate(2-) + Enzyme N6-(lipoyl)lysine ⇌ CO(2) + [Dihydrolipoyllysine-residue succinyltransferase] S-glutaryldihydrolipoyllysine | intracellular | 1.2.4.2 | sucA | -
Glutaryl-CoA:dihydrolipoamide S-succinyltransferase | dihydrolipoylprotein + glutaryl-CoA(5-) ⇌ CoA + [Dihydrolipoyllysine-residue succinyltransferase] S-glutaryldihydrolipoyllysine | intracellular | 2.3.1.61 | sucB | -
Glutaryl-CoA:(acceptor) 2,3-oxidoreductase (decarboxylating) | CO(2) + crotonoyl-CoA(4-) + a reduced electron-transfer flavoprotein ⇌ Electron-transferring flavoprotein + glutaryl-CoA(5-) | intracellular | 1.3.8.6, 1.3.99.7 | gcdH | -
L-lysine,NADPH:oxygen oxidoreductase (6-hydroxylating) | H2O + N(6)-hydroxy-L-lysine zwitterion + NADP(+) ⇌ dioxygen + NADPH + L-lysinium(1+) | intracellular | 1.14.13.59 | basC | -
L-Lysine 2,3-aminomutase | L-lysinium(1+) ⇌ (3S)-3,6-diammoniohexanoate | intracellular | 5.4.3.2 | MetaCyc_GH86_1914_MONOMER or MetaCyc_GH86_1915_MONOMER | -
L-3-Aminobutyryl-CoA ammonia-lyase | NH4(+) + crotonoyl-CoA(4-) ⇌ L-3-aminobutanoyl-CoA(3-) | intracellular | 4.3.1.14 | - | -

Genes: fadJ, fadB, paaH, dcaH, paaF, fadB1, MetaCyc_GH86_226_MONOMER, MetaCyc_GH86_692_MONOMER, MetaCyc_GH86_699_MONOMER, MetaCyc_GH86_700_MONOMER, MetaCyc_GH86_739_MONOMER, MetaCyc_GH86_746_MONOMER, MetaCyc_GH86_760_MONOMER, MetaCyc_GH86_970_MONOMER, MetaCyc_GH86_2040_MONOMER, MetaCyc_GH86_2507_MONOMER, MetaCyc_GH86_3087_MONOMER, MetaCyc_GH86_3088_MONOMER, MetaCyc_GH86_3552_MONOMER, dcaF, thlA, fadI, fadA, sucA, gcdH, basC, sucB, fadE, MetaCyc_GH86_1321_MONOMER, MetaCyc_GH86_1914_MONOMER, MetaCyc_GH86_1915_MONOMER

Subsystem: Lysine degradation